Reactions with no subsystem in Shigella sonnei Ss046 (genome 300269.12) (part 4 of 4)
Subsystem of BiGGr 300269_12, a genome-scale metabolic model of Shigella sonnei Ss046 (genome 300269.12). It holds 578 reactions and 248 genes.

442. Phosphatidate phosphatase (periplasmic, n-C18:1)
   H2O + 1,2-dioctadec-11-enoyl-sn-glycerol 3-phosphate → 1,2-di-[(11Z)-octadecenoyl]glycerol + phosphate  (periplasm)
   Genes: JJOIKOHH_02018

443. Phospholipase A1 (phosphatidylglycerol, n-C18:1) (periplasm)
   H2O + Phosphatidylglycerol (dioctadec-11-enoyl, n-C18:1) → 2-Acyl-sn-glycero-3-phosphoglycerol (n-C18:1) + hydron + oleate  (periplasm)
   Genes: JJOIKOHH_04349

444. Phospholipase A2 (phosphatidylglycerol, n-C18:1) (periplasm)
   H2O + Phosphatidylglycerol (dioctadec-11-enoyl, n-C18:1) → 1-Acyl-sn-glycero-3-phosphoglycerol (n-C18:1) + hydron + oleate  (periplasm)
   Genes: JJOIKOHH_04349

445. Lysophospholipase L1 (2-acylglycerophosphoglycerol, n-C18:1) (periplasm)
   1-Acyl-sn-glycero-3-phosphoglycerol (n-C18:1) + H2O → sn-glycero-3-phosphoglycerol(1-) + hydron + oleate  (periplasm)
   Genes: JJOIKOHH_00504

446. Cardiolipin synthase (periplasmic, n-C12:0)
   2 Phosphatidylglycerol (didodecanoyl, n-C12:0) ⇌ Cardiolipin (tetradodecanoyl, n-C12:0) + glycerol  (periplasm)
   Genes: JJOIKOHH_00816 or JJOIKOHH_02108

447. Cardiolipin hydrolase (periplasm, n-C12:0)
   Cardiolipin (tetradodecanoyl, n-C12:0) + H2O → hydron + 1,2-didodecanoyl-sn-glycerol 3-phosphate + Phosphatidylglycerol (didodecanoyl, n-C12:0)  (periplasm)

448. Phosphatidate phosphatase (periplasmic, n-C12:0)
   H2O + 1,2-didodecanoyl-sn-glycerol 3-phosphate → 1,2-dilauroyl-sn-glycerol + phosphate  (periplasm)
   Genes: JJOIKOHH_02018

449. Phospholipase A2 (phosphatidate, n-C12:0) (periplasm)
   H2O + 1,2-didodecanoyl-sn-glycerol 3-phosphate → 1-lauroyl-sn-glycerol 3-phosphate(2-) + dodecanoate + hydron  (periplasm)
   Genes: JJOIKOHH_04349

450. Phospholipase A1 (phosphatidate, n-C12:0) (periplasm)
   H2O + 1,2-didodecanoyl-sn-glycerol 3-phosphate → 2-dodecanoyl-sn-glycerol 3-phosphate + dodecanoate  (periplasm)
   Genes: JJOIKOHH_04349

451. Phospholipase A1 (phosphatidylglycerol, n-C12:0) (periplasm)
   H2O + Phosphatidylglycerol (didodecanoyl, n-C12:0) → 2-Acyl-sn-glycero-3-phosphoglycerol (n-C12:0) + dodecanoate + hydron  (periplasm)
   Genes: JJOIKOHH_04349

452. Phospholipase A2 (phosphatidylglycerol, n-C12:0) (periplasm)
   H2O + Phosphatidylglycerol (didodecanoyl, n-C12:0) → 1-Acyl-sn-glycero-3-phosphoglycerol (n-C12:0) + dodecanoate + hydron  (periplasm)
   Genes: JJOIKOHH_04349

453. Lysophospholipase L1 (2-acylglycerophosphoglycerol, n-C12:0) (periplasm)
   1-Acyl-sn-glycero-3-phosphoglycerol (n-C12:0) + H2O → dodecanoate + sn-glycero-3-phosphoglycerol(1-) + hydron  (periplasm)
   Genes: JJOIKOHH_00504

454. Cardiolipin synthase (periplasmic, n-C16:0)
   2 Phosphatidylglycerol (dihexadecanoyl, n-C16:0) ⇌ Cardiolipin (tetrahexadecanoyl, n-C16:0) + glycerol  (periplasm)
   Genes: JJOIKOHH_00816 or JJOIKOHH_02108

455. Cardiolipin hydrolase (periplasm, n-C16:0)
   Cardiolipin (tetrahexadecanoyl, n-C16:0) + H2O → hydron + 1,2-dihexadecanoyl-sn-glycerol-3-phosphate(2-) + Phosphatidylglycerol (dihexadecanoyl, n-C16:0)  (periplasm)

456. Apolipoprotein N-acyltransferase (phosphatidylglycerol, periplasm)
   Applipoprotein + Phosphatidylglycerol (dihexadecanoyl, n-C16:0) → 2-Acyl-sn-glycero-3-phosphoglycerol (n-C16:0) + Lipoprotein  (periplasm)
   Genes: JJOIKOHH_01593 and JJOIKOHH_00640

457. Phospholipase A2 (phosphatidylglycerol, n-C16:0) (periplasm)
   H2O + Phosphatidylglycerol (dihexadecanoyl, n-C16:0) → 1-hexadecanoyl-sn-glycero-3-phospho-(1'-sn-glycerol)(1-) + hydron + hexadecanoate  (periplasm)
   Genes: JJOIKOHH_04349

458. Phospholipase A1 (phosphatidylglycerol, n-C16:0) (periplasm)
   H2O + Phosphatidylglycerol (dihexadecanoyl, n-C16:0) → 2-Acyl-sn-glycero-3-phosphoglycerol (n-C16:0) + hydron + hexadecanoate  (periplasm)
   Genes: JJOIKOHH_04349

459. Phospholipase A1 (phosphatidate, n-C16:0) (periplasm)
   H2O + 1,2-dihexadecanoyl-sn-glycerol-3-phosphate(2-) → 2-hexadecanoyl-sn-glycerol 3-phosphate + hexadecanoate  (periplasm)
   Genes: JJOIKOHH_04349

460. Cardiolipin synthase (periplasmic, n-C16:1)
   2 Phosphatidylglycerol (dihexadec-9-enoyl, n-C16:1) ⇌ Cardiolipin (tetrahexadec-9-enoyl, n-C16:1) + glycerol  (periplasm)
   Genes: JJOIKOHH_02108 or JJOIKOHH_00816

461. Cardiolipin hydrolase (periplasm, n-C16:1)
   Cardiolipin (tetrahexadec-9-enoyl, n-C16:1) + H2O → hydron + 1,2-dihexadec-9-enoyl-sn-glycerol 3-phosphate + Phosphatidylglycerol (dihexadec-9-enoyl, n-C16:1)  (periplasm)

462. Phosphatidate phosphatase (periplasmic, n-C16:1)
   H2O + 1,2-dihexadec-9-enoyl-sn-glycerol 3-phosphate → 1,2-di-palmitoleoyl-2-sn-glycerol + phosphate  (periplasm)
   Genes: JJOIKOHH_02018

463. Phospholipase A2 (phosphatidate, n-C16:1) (periplasm)
   H2O + 1,2-dihexadec-9-enoyl-sn-glycerol 3-phosphate → 1-hexadec-9-enoyl-sn-glycerol 3-phosphate + hydron + palmitoleate  (periplasm)
   Genes: JJOIKOHH_04349

464. Lysophospholipase L1 (2-acylglycerophosphotidate, n-C16:1) (periplasm)
   1-hexadec-9-enoyl-sn-glycerol 3-phosphate + H2O → sn-glycerol 3-phosphate(2-) + hydron + palmitoleate  (periplasm)
   Genes: JJOIKOHH_00504

465. Phospholipase A1 (phosphatidate, n-C16:1) (periplasm)
   H2O + 1,2-dihexadec-9-enoyl-sn-glycerol 3-phosphate → 2-hexadec-9-enoyl-sn-glycerol 3-phosphate + palmitoleate  (periplasm)
   Genes: JJOIKOHH_04349

466. Phospholipase A1 (phosphatidylglycerol, n-C16:1) (periplasm)
   H2O + Phosphatidylglycerol (dihexadec-9-enoyl, n-C16:1) → 2-Acyl-sn-glycero-3-phosphoglycerol (n-C16:1) + hydron + palmitoleate  (periplasm)
   Genes: JJOIKOHH_04349

467. Phospholipase A2 (phosphatidylglycerol, n-C16:1) (periplasm)
   H2O + Phosphatidylglycerol (dihexadec-9-enoyl, n-C16:1) → 1-Acyl-sn-glycero-3-phosphoglycerol (n-C16:1) + hydron + palmitoleate  (periplasm)
   Genes: JJOIKOHH_04349

468. Lysophospholipase L1 (2-acylglycerophosphoglycerol, n-C16:1) (periplasm)
   1-Acyl-sn-glycero-3-phosphoglycerol (n-C16:1) + H2O → sn-glycero-3-phosphoglycerol(1-) + hydron + palmitoleate  (periplasm)
   Genes: JJOIKOHH_00504

469. Cardiolipin synthase (periplasmic, n-C14:1)
   2 Phosphatidylglycerol (ditetradec-7-enoyl, n-C14:1) ⇌ Cardiolipin (tetratetradec-7-enoyl, n-C14:1) + glycerol  (periplasm)
   Genes: JJOIKOHH_02108 or JJOIKOHH_00816

470. Cardiolipin hydrolase (periplasm, n-C14:1)
   Cardiolipin (tetratetradec-7-enoyl, n-C14:1) + H2O → hydron + 1,2-ditetradec-7-enoyl-sn-glycerol 3-phosphate + Phosphatidylglycerol (ditetradec-7-enoyl, n-C14:1)  (periplasm)

471. Phosphatidate phosphatase (periplasmic, n-C14:1)
   H2O + 1,2-ditetradec-7-enoyl-sn-glycerol 3-phosphate → 1,2-di-(7Z-tetradecenoyl)-sn-glycerol + phosphate  (periplasm)
   Genes: JJOIKOHH_02018

472. Phospholipase A2 (phosphatidate, n-C14:1) (periplasm)
   H2O + 1,2-ditetradec-7-enoyl-sn-glycerol 3-phosphate → 1-tetradec-7-enoyl-sn-glycerol 3-phosphate + hydron + myristoleate  (periplasm)
   Genes: JJOIKOHH_04349

473. Lysophospholipase L1 (2-acylglycerophosphotidate, n-C14:1) (periplasm)
   1-tetradec-7-enoyl-sn-glycerol 3-phosphate + H2O → sn-glycerol 3-phosphate(2-) + hydron + myristoleate  (periplasm)
   Genes: JJOIKOHH_00504

474. Phospholipase A1 (phosphatidate, n-C14:1) (periplasm)
   H2O + 1,2-ditetradec-7-enoyl-sn-glycerol 3-phosphate → 2-tetradec-7-enoyl-sn-glycerol 3-phosphate + myristoleate  (periplasm)
   Genes: JJOIKOHH_04349

475. Phospholipase A1 (phosphatidylglycerol, n-C14:1) (periplasm)
   H2O + Phosphatidylglycerol (ditetradec-7-enoyl, n-C14:1) → 2-Acyl-sn-glycero-3-phosphoglycerol (n-C14:1) + hydron + myristoleate  (periplasm)
   Genes: JJOIKOHH_04349

476. Phospholipase A2 (phosphatidylglycerol, n-C14:1) (periplasm)
   H2O + Phosphatidylglycerol (ditetradec-7-enoyl, n-C14:1) → 1-Acyl-sn-glycero-3-phosphoglycerol (n-C14:1) + hydron + myristoleate  (periplasm)
   Genes: JJOIKOHH_04349

477. Lysophospholipase L1 (2-acylglycerophosphoglycerol, n-C14:1) (periplasm)
   1-Acyl-sn-glycero-3-phosphoglycerol (n-C14:1) + H2O → sn-glycero-3-phosphoglycerol(1-) + hydron + myristoleate  (periplasm)
   Genes: JJOIKOHH_00504

478. Phosphatidylglycerol phosphate phosphatase (periplasm, n-C14:1)
   H2O + Phosphatidylglycerophosphate (ditetradec-7-enoyl, n-C14:1) → Phosphatidylglycerol (ditetradec-7-enoyl, n-C14:1) + phosphate  (periplasm)
   Genes: JJOIKOHH_00414 or JJOIKOHH_02018

479. Phosphatidylglycerol phosphate phosphatase (periplasm, n-C16:0)
   H2O + Phosphatidylglycerophosphate (dihexadecanoyl, n-C16:0) → Phosphatidylglycerol (dihexadecanoyl, n-C16:0) + phosphate  (periplasm)
   Genes: JJOIKOHH_00414 or JJOIKOHH_02018

480. Phosphatidylglycerol phosphate phosphatase (periplasm, n-C18:0)
   H2O + Phosphatidylglycerophosphate (dioctadecanoyl, n-C18:0) → Phosphatidylglycerol (dioctadecanoyl, n-C18:0) + phosphate  (periplasm)
   Genes: JJOIKOHH_00414 or JJOIKOHH_02018

481. Lysophospholipase L2 (2-acylglycerophosphotidate, n-C14:1)
   2-tetradec-7-enoyl-sn-glycerol 3-phosphate + H2O → sn-glycerol 3-phosphate(2-) + 2 hydron + myristoleate  (cytosol)
   Genes: JJOIKOHH_04353

482. Phosphatidylglycerol synthase (n-C16:0)
   CDP-dipalmitoyl-sn-glycerol(2-) + sn-glycerol 3-phosphate(2-) → cytidine 5'-monophosphate(2-) + hydron + Phosphatidylglycerophosphate (dihexadecanoyl, n-C16:0)  (cytosol)
   Genes: JJOIKOHH_01293

483. Phosphatidylglycerol phosphate phosphatase (n-C16:0)
   H2O + Phosphatidylglycerophosphate (dihexadecanoyl, n-C16:0) → Phosphatidylglycerol (dihexadecanoyl, n-C16:0) + phosphate  (cytosol)
   Genes: JJOIKOHH_00414 or JJOIKOHH_02018

484. Murein crosslinking transpeptidase 1A:(A2pm->D-ala) (periplasm)
   Two linked disacharide pentapeptide murein units (uncrosslinked, middle of chain) → D-alanine + Two disacharide linked murein units, pentapeptide crosslinked tetrapeptide (A2pm->D-ala) (middle of chain)  (periplasm)
   Genes: (JJOIKOHH_00618 and JJOIKOHH_00096 and JJOIKOHH_03830) or (JJOIKOHH_00618 and JJOIKOHH_00096 and JJOIKOHH_00171)

485. Murein D,D-carboxypeptidase (murein5px4p) (periplasm)
   H2O + Two disacharide linked murein units, pentapeptide crosslinked tetrapeptide (A2pm->D-ala) (middle of chain) → D-alanine + Two disacharide linked murein units, tetrapeptide corsslinked tetrapeptide (A2pm->D-ala) (middle of chain)  (periplasm)
   Genes: JJOIKOHH_00615 or JJOIKOHH_03624 or JJOIKOHH_00878 or JJOIKOHH_02278 or JJOIKOHH_00369 or JJOIKOHH_02757

486. Murein D,D-endopeptidase (murein4px4p) (periplasm)
   H2O + Two disacharide linked murein units, tetrapeptide corsslinked tetrapeptide (A2pm->D-ala) (middle of chain) → Two linked disacharide tetrapeptide murein units (uncrosslinked, middle of chain)  (periplasm)
   Genes: JJOIKOHH_03624 or JJOIKOHH_02604 or JJOIKOHH_02393 or JJOIKOHH_01616 or JJOIKOHH_01383 or JJOIKOHH_02435 or JJOIKOHH_00369

487. Murein lytic transglycosylase (murein4p4p) (periplasm)
   Two linked disacharide tetrapeptide murein units (uncrosslinked, middle of chain) → 2 N-Acetyl-D-glucosamine(anhydrous)N-Acetylmuramyl-tetrapeptide  (periplasm)
   Genes: JJOIKOHH_03524 or JJOIKOHH_04946 or JJOIKOHH_03238 or JJOIKOHH_03102 or JJOIKOHH_01270 or JJOIKOHH_02887 or JJOIKOHH_00237 or JJOIKOHH_01198

488. N-Acetyl-D-glucosamine(anhydrous)N-Acetylmuramyl-tetrapeptide amidase (periplasm)
   N-Acetyl-D-glucosamine(anhydrous)N-Acetylmuramyl-tetrapeptide + H2O → L-alanine-D-glutamate-meso-2,6-diaminoheptanedioate-D-alanine + N-Acetyl-D-glucosamine(anhydrous)N-Acetylmuramic acid  (periplasm)
   Genes: JJOIKOHH_03242 or JJOIKOHH_04748 or JJOIKOHH_02762 or JJOIKOHH_00907

489. Tetrapeptide L,D-carboxypeptidase (periplasm)
   L-alanine-D-glutamate-meso-2,6-diaminoheptanedioate-D-alanine + H2O → L-alanine-D-glutamate-meso-2,6-diaminoheptanedioate + D-alanine  (periplasm)
   Genes: JJOIKOHH_02435

490. N-Acetyl-D-glucosamine(anhydrous)N-Acetylmuramyl-tetrapeptide L,D-carboxypeptidase (periplasmic)
   N-Acetyl-D-glucosamine(anhydrous)N-Acetylmuramyl-tetrapeptide + H2O → D-alanine + N-Acetyl-D-glucosamine(anhydrous)N-Acetylmuramyl-tripeptide  (periplasm)
   Genes: JJOIKOHH_02435

491. N-Acetyl-D-glucosamine(anhydrous)N-Acetylmuramyl-tripeptide amidase (periplasm)
   N-Acetyl-D-glucosamine(anhydrous)N-Acetylmuramyl-tripeptide + H2O → L-alanine-D-glutamate-meso-2,6-diaminoheptanedioate + N-Acetyl-D-glucosamine(anhydrous)N-Acetylmuramic acid  (periplasm)
   Genes: JJOIKOHH_04748 or JJOIKOHH_02762 or JJOIKOHH_03242 or JJOIKOHH_00907

492. Murein L,D-carboxypeptidase (murein4p4p) (periplasm)
   H2O + Two linked disacharide tetrapeptide murein units (uncrosslinked, middle of chain) → D-alanine + Two linked disacharide tetrapeptide and tripeptide murein units (uncrosslinked, middle of chain)  (periplasm)
   Genes: JJOIKOHH_00991 or JJOIKOHH_02246 or JJOIKOHH_01214 or JJOIKOHH_01592 or JJOIKOHH_00849

493. Murein L,D-carboxypeptidase (murein4p3p) (periplasm)
   H2O + Two linked disacharide tetrapeptide and tripeptide murein units (uncrosslinked, middle of chain) → D-alanine + Two linked disacharide tripeptide murein units (uncrosslinked, middle of chain)  (periplasm)
   Genes: JJOIKOHH_01214 or JJOIKOHH_00849 or JJOIKOHH_02246 or JJOIKOHH_01592 or JJOIKOHH_00991

494. Murein lytic transglycosylase (murein3p3p) (periplasm)
   Two linked disacharide tripeptide murein units (uncrosslinked, middle of chain) → 2 N-Acetyl-D-glucosamine(anhydrous)N-Acetylmuramyl-tripeptide  (periplasm)
   Genes: JJOIKOHH_04946 or JJOIKOHH_03238 or JJOIKOHH_03102 or JJOIKOHH_01270 or JJOIKOHH_03524 or JJOIKOHH_02887 or JJOIKOHH_00237 or JJOIKOHH_01198

495. Murein lytic transglycosylase (murein4p3p) (periplasm)
   Two linked disacharide tetrapeptide and tripeptide murein units (uncrosslinked, middle of chain) → N-Acetyl-D-glucosamine(anhydrous)N-Acetylmuramyl-tripeptide + N-Acetyl-D-glucosamine(anhydrous)N-Acetylmuramyl-tetrapeptide  (periplasm)
   Genes: JJOIKOHH_03524 or JJOIKOHH_04946 or JJOIKOHH_03238 or JJOIKOHH_03102 or JJOIKOHH_01270 or JJOIKOHH_02887 or JJOIKOHH_00237 or JJOIKOHH_01198

496. Murein L,D-carboxypeptidase (murein5px4p) (periplasm)
   H2O + Two disacharide linked murein units, pentapeptide crosslinked tetrapeptide (A2pm->D-ala) (middle of chain) → D-alanyl-D-alanine zwitterion + Two disacharide linked murein units, tripeptide crosslinked tetrapeptide (A2pm->D-ala) (middle of chain)  (periplasm)
   Genes: JJOIKOHH_00991 or JJOIKOHH_02246 or JJOIKOHH_01214 or JJOIKOHH_01592 or JJOIKOHH_00849

497. Murein D,D-endopeptidase (murein3px4p) (periplasm)
   H2O + Two disacharide linked murein units, tripeptide crosslinked tetrapeptide (A2pm->D-ala) (middle of chain) → Two linked disacharide tetrapeptide and tripeptide murein units (uncrosslinked, middle of chain)  (periplasm)
   Genes: JJOIKOHH_03624 or JJOIKOHH_02604 or JJOIKOHH_02393 or JJOIKOHH_01616 or JJOIKOHH_01383 or JJOIKOHH_02435 or JJOIKOHH_00369

498. Murein D,D-endopeptidase (murein5px4p) (periplasm)
   H2O + Two disacharide linked murein units, pentapeptide crosslinked tetrapeptide (A2pm->D-ala) (middle of chain) → Two linked disacharide pentapeptide and tetrapeptide murein units (uncrosslinked, middle of chain)  (periplasm)
   Genes: JJOIKOHH_03624 or JJOIKOHH_02604 or JJOIKOHH_02393 or JJOIKOHH_02435 or JJOIKOHH_00369 or JJOIKOHH_01616 or JJOIKOHH_01383

499. Murein D,D-carboxypeptidase (murein5p4p) (periplasm)
   H2O + Two linked disacharide pentapeptide and tetrapeptide murein units (uncrosslinked, middle of chain) → D-alanine + Two linked disacharide tetrapeptide murein units (uncrosslinked, middle of chain)  (periplasm)
   Genes: JJOIKOHH_00615 or JJOIKOHH_03624 or JJOIKOHH_00878 or JJOIKOHH_02278 or JJOIKOHH_02757 or JJOIKOHH_00369

500. Murein crosslinking transpeptidase 1A:(A2pm->D-ala) (periplasm)
   Three linked disacharide pentapeptide murein units (uncrosslinked, middle of chain) → 2 D-alanine + Three disacharide linked murein units (pentapeptide crosslinked tetrapeptide (A2pm->D-ala) tetrapeptide corsslinked tetrapeptide (A2pm->D-ala)) (middle of chain)  (periplasm)
   Genes: (JJOIKOHH_00618 and JJOIKOHH_00096 and JJOIKOHH_03830) or (JJOIKOHH_00618 and JJOIKOHH_00096 and JJOIKOHH_00171)

501. Murein D,D-carboxypeptidase (murein5px4px4p) (periplasm)
   H2O + Three disacharide linked murein units (pentapeptide crosslinked tetrapeptide (A2pm->D-ala) tetrapeptide corsslinked tetrapeptide (A2pm->D-ala)) (middle of chain) → D-alanine + Three disacharide linked murein units (tetrapeptide crosslinked tetrapeptide (A2pm->D-ala) & tetrapeptide corsslinked tetrapeptide (A2pm->D-ala)) (middle of chain)  (periplasm)
   Genes: JJOIKOHH_00615 or JJOIKOHH_03624 or JJOIKOHH_00878 or JJOIKOHH_02278 or JJOIKOHH_02757 or JJOIKOHH_00369

502. Murein D,D-endopeptidase (murein4px4px4p) (periplasm)
   H2O + Three disacharide linked murein units (tetrapeptide crosslinked tetrapeptide (A2pm->D-ala) & tetrapeptide corsslinked tetrapeptide (A2pm->D-ala)) (middle of chain) → Three disacharide linked murein units (tetrapeptide crosslinked tetrapeptide (A2pm->D-ala), one uncrosslinked tetrapaptide) (middle of chain)  (periplasm)
   Genes: JJOIKOHH_03624 or JJOIKOHH_02604 or JJOIKOHH_02393 or JJOIKOHH_00369 or JJOIKOHH_02435 or JJOIKOHH_01616 or JJOIKOHH_01383

503. Murein lytic transglycosylase (murein4px4p4p) (periplasm)
   Three disacharide linked murein units (tetrapeptide crosslinked tetrapeptide (A2pm->D-ala), one uncrosslinked tetrapaptide) (middle of chain) → N-Acetyl-D-glucosamine(anhydrous)N-Acetylmuramyl-tetrapeptide + Two disacharide linked murein units, tetrapeptide corsslinked tetrapeptide (A2pm->D-ala) (middle of chain)  (periplasm)
   Genes: JJOIKOHH_04946 or JJOIKOHH_03238 or JJOIKOHH_03102 or JJOIKOHH_01270 or JJOIKOHH_03524 or JJOIKOHH_02887 or JJOIKOHH_00237 or JJOIKOHH_01198

504. Murein crosslinking transpeptidase 1B:(A2pm->A2pm) (periplasm)
   Two linked disacharide pentapeptide murein units (uncrosslinked, middle of chain) → D-alanyl-D-alanine zwitterion + Two disacharide linked murein units, pentapeptide corsslinked tripeptide (A2pm->A2pm) (middle of chain)  (periplasm)
   Genes: JJOIKOHH_01592 or JJOIKOHH_00991

505. Murein L,D-carboxypeptidase (murein5px3p) (periplasm)
   H2O + Two disacharide linked murein units, pentapeptide corsslinked tripeptide (A2pm->A2pm) (middle of chain) → D-alanyl-D-alanine zwitterion + Two disacharide linked murein units, tripeptide crosslinked tripeptide (A2pm->A2pm) (middle of chain)  (periplasm)
   Genes: JJOIKOHH_00991 or JJOIKOHH_02246 or JJOIKOHH_01214 or JJOIKOHH_01592 or JJOIKOHH_00849

506. Murein L,D-endopeptidase (murein3px3p) (periplasm)
   H2O + Two disacharide linked murein units, tripeptide crosslinked tripeptide (A2pm->A2pm) (middle of chain) → Two linked disacharide tripeptide murein units (uncrosslinked, middle of chain)  (periplasm)
   Genes: JJOIKOHH_02604

507. Murein L,D-endopeptidase (murein5px3p) (periplasm)
   H2O + Two disacharide linked murein units, pentapeptide corsslinked tripeptide (A2pm->A2pm) (middle of chain) → Two linked disacharide pentapeptide and tripeptide murein units (uncrosslinked, middle of chain)  (periplasm)
   Genes: JJOIKOHH_02604

508. Murein D,D-carboxypeptidase (murein5p3p) (periplasm)
   H2O + Two linked disacharide pentapeptide and tripeptide murein units (uncrosslinked, middle of chain) → D-alanine + Two linked disacharide tetrapeptide and tripeptide murein units (uncrosslinked, middle of chain)  (periplasm)
   Genes: JJOIKOHH_00615 or JJOIKOHH_03624 or JJOIKOHH_00878 or JJOIKOHH_02278 or JJOIKOHH_02757 or JJOIKOHH_00369

509. DsbC:glutathione thiotransferase
   Protein disulfide isomerase II (oxidized) + 2 glutathionate(1-) → Protein disulfide isomerase II (reduced) + glutathione disulfide(2-)  (periplasm)
   Genes: JJOIKOHH_03323

510. DsbG:glutathione thiotransferase
   Periplasmic disulfide isomerase/thiol-disulphide oxidase (oxidized) + 2 glutathionate(1-) → Periplasmic disulfide isomerase/thiol-disulphide oxidase (reduced) + glutathione disulfide(2-)  (periplasm)
   Genes: JJOIKOHH_00584

511. Phospholipase A2 (phosphatidylethanolamine, n-C14:1) (periplasm)
   H2O + Phosphatidylethanolamine (ditetradec-7-enoyl, n-C14:1) → 1-Acyl-sn-glycero-3-phosphoethanolamine (n-C14:1) + hydron + myristoleate  (periplasm)
   Genes: JJOIKOHH_04349

512. Lysophospholipase L1 (2-acylglycerophosphoethanolamine, n-C14:1) (periplasm)
   1-Acyl-sn-glycero-3-phosphoethanolamine (n-C14:1) + H2O → glycerophosphatidylethanolamine + hydron + myristoleate  (periplasm)
   Genes: JJOIKOHH_00504

513. Phospholipase A2 (phosphatidylethanolamine, n-C18:1) (periplasm)
   H2O + Phosphatidylethanolamine (dioctadec-11-enoyl, n-C18:1) → 1-Acyl-sn-glycero-3-phosphoethanolamine (n-C18:1) + hydron + oleate  (periplasm)
   Genes: JJOIKOHH_04349

514. Lysophospholipase L1 (2-acylglycerophosphoethanolamine, n-C18:1) (periplasm)
   1-Acyl-sn-glycero-3-phosphoethanolamine (n-C18:1) + H2O → glycerophosphatidylethanolamine + hydron + oleate  (periplasm)
   Genes: JJOIKOHH_00504

515. Phospholipase A2 (phosphatidylethanolamine, n-C14:0) (periplasm)
   H2O + Phosphatidylethanolamine (ditetradecanoyl, n-C14:0) → 1-myristoyl-sn-glycero-3-phosphoethanolamine zwitterion + hydron + tetradecanoate  (periplasm)
   Genes: JJOIKOHH_04349

516. Murein D,D-carboxypeptidase (murein5p5p) (periplasm)
   H2O + Two linked disacharide pentapeptide murein units (uncrosslinked, middle of chain) → D-alanine + Two linked disacharide pentapeptide and tetrapeptide murein units (uncrosslinked, middle of chain)  (periplasm)
   Genes: JJOIKOHH_00615 or JJOIKOHH_03624 or JJOIKOHH_00878 or JJOIKOHH_02278 or JJOIKOHH_02757 or JJOIKOHH_00369

517. N-Acetyl-D-glucosamine(anhydrous)N-Acetylmuramyl-tetrapeptide beta -1,4-N-acetylglucosaminidase
   N-Acetyl-D-glucosamine(anhydrous)N-Acetylmuramyl-tetrapeptide + H2O → N-acetyl-D-glucosamine + 1,6-anhydrous-N-Acetylmuramyl-tetrapeptide  (cytosol)
   Genes: JJOIKOHH_01208

518. Anhydrous-N-Acetylmuramyl-tetrapeptide L,D-carboxypeptidase
   1,6-anhydrous-N-Acetylmuramyl-tetrapeptide + H2O → D-alanine + 1,6-anhydrous-N-Acetylmuramyl-tripeptide  (cytosol)
   Genes: JJOIKOHH_01269

519. Anhydrous-N-Acetylmuramyl-tetrapeptide amidase
   1,6-anhydrous-N-Acetylmuramyl-tetrapeptide + H2O → L-alanine-D-glutamate-meso-2,6-diaminoheptanedioate-D-alanine + 1,6-anhydro-N-acetyl-beta-muramate  (cytosol)
   Genes: JJOIKOHH_00121

520. Murein L,D-carboxypeptidase (murein5p5p) (periplasm)
   H2O + Two linked disacharide pentapeptide murein units (uncrosslinked, middle of chain) → D-alanyl-D-alanine zwitterion + Two linked disacharide pentapeptide and tripeptide murein units (uncrosslinked, middle of chain)  (periplasm)
   Genes: JJOIKOHH_01214 or JJOIKOHH_01592 or JJOIKOHH_00849 or JJOIKOHH_00991 or JJOIKOHH_02246

521. Phosphatidylglycerol phosphate phosphatase (periplasm, n-C14:0)
   H2O + Phosphatidylglycerophosphate (didodecanoyl, n-C12:0) → Phosphatidylglycerol (didodecanoyl, n-C12:0) + phosphate  (periplasm)
   Genes: JJOIKOHH_00414 or JJOIKOHH_02018

522. Phosphatidylglycerol phosphate phosphatase (periplasm, n-C18:1)
   H2O + Phosphatidylglycerophosphate (dioctadec-11-enoyl, n-C18:1) → Phosphatidylglycerol (dioctadec-11-enoyl, n-C18:1) + phosphate  (periplasm)
   Genes: JJOIKOHH_00414 or JJOIKOHH_02018

523. Lysophospholipase L2 (2-acylglycerophosphoglycerol, n-C14:0)
   2-Acyl-sn-glycero-3-phosphoglycerol (n-C14:0) + H2O → sn-glycero-3-phosphoglycerol(1-) + hydron + tetradecanoate  (cytosol)
   Genes: JJOIKOHH_04353

524. Lysophospholipase L2 (2-acylglycerophosphoglycerol, n-C16:0)
   2-Acyl-sn-glycero-3-phosphoglycerol (n-C16:0) + H2O → sn-glycero-3-phosphoglycerol(1-) + hydron + hexadecanoate  (cytosol)
   Genes: JJOIKOHH_04353

525. Lysophospholipase L2 (2-acylglycerophosphoglycerol, n-C12:0)
   2-Acyl-sn-glycero-3-phosphoglycerol (n-C12:0) + H2O → dodecanoate + sn-glycero-3-phosphoglycerol(1-) + hydron  (cytosol)
   Genes: JJOIKOHH_04353

526. Phosphoethanolamine transferase (c-C16:1)
   (Kdo)2-lipid A(6-) (E. coli) + Phosphatidylethanolamine (dihexadec-9enoyl, n-C16:1) → 1,2-di-palmitoleoyl-2-sn-glycerol + Phosphoethanolamine KDO(2)-lipid (A)  (periplasm)
   Genes: JJOIKOHH_04168

527. Phosphatidylserine syntase (n-C16:0)
   CDP-dipalmitoyl-sn-glycerol(2-) + L-serine → cytidine 5'-monophosphate(2-) + hydron + Phosphatidylserine (dihexadecanoyl, n-C16:0)  (cytosol)
   Genes: JJOIKOHH_02966

528. Phosphatidylglycerol phosphate phosphatase (periplasm, n-C16:1)
   H2O + Phosphatidylglycerophosphate (dihexadec-9-enoyl, n-C16:1) → Phosphatidylglycerol (dihexadec-9-enoyl, n-C16:1) + phosphate  (periplasm)
   Genes: JJOIKOHH_00414 or JJOIKOHH_02018

529. Phospholipase A1 (phosphatidylethanolamine, n-C14:1) (periplasm)
   H2O + Phosphatidylethanolamine (ditetradec-7-enoyl, n-C14:1) → 2-Acyl-sn-glycero-3-phosphoethanolamine (n-C14:1) + hydron + myristoleate  (periplasm)
   Genes: JJOIKOHH_04349

530. Lysophospholipase L2 (2-acylglycerophosphoethanolamine, n-C12:0)
   2-Acyl-sn-glycero-3-phosphoethanolamine (n-C12:0) + H2O → dodecanoate + glycerophosphatidylethanolamine + hydron  (cytosol)
   Genes: JJOIKOHH_04353

531. Phospholipase A2 (phosphatidylethanolamine, n-C12:0) (periplasm)
   H2O + Phosphatidylethanolamine (didodecanoyl, n-C12:0) → PE(12:0/0:0) + dodecanoate + hydron  (periplasm)
   Genes: JJOIKOHH_04349

532. Lysophospholipase L2 (2-acylglycerophosphotidate, n-C12:0)
   2-dodecanoyl-sn-glycerol 3-phosphate + H2O → dodecanoate + sn-glycerol 3-phosphate(2-) + 2 hydron  (cytosol)
   Genes: JJOIKOHH_04353

533. Phospholipase A2 (phosphatidylethanolamine, n-C16:1) (periplasm)
   H2O + Phosphatidylethanolamine (dihexadec-9enoyl, n-C16:1) → 1-Acyl-sn-glycero-3-phosphoethanolamine (n-C16:1) + hydron + palmitoleate  (periplasm)
   Genes: JJOIKOHH_04349

534. Lysophospholipase L1 (2-acylglycerophosphoethanolamine, n-C16:1) (periplasm)
   1-Acyl-sn-glycero-3-phosphoethanolamine (n-C16:1) + H2O → glycerophosphatidylethanolamine + hydron + palmitoleate  (periplasm)
   Genes: JJOIKOHH_00504

535. Lysophospholipase L2 (2-acylglycerophosphotidate, n-C14:0)
   2-tetradecanoyl-sn-glycerol 3-phosphate + H2O → sn-glycerol 3-phosphate(2-) + 2 hydron + tetradecanoate  (cytosol)
   Genes: JJOIKOHH_04353

536. Lysophospholipase L2 (2-acylglycerophosphotidate, n-C16:0)
   2-hexadecanoyl-sn-glycerol 3-phosphate + H2O → sn-glycerol 3-phosphate(2-) + 2 hydron + hexadecanoate  (cytosol)
   Genes: JJOIKOHH_04353

537. Lysophospholipase L2 (2-acylglycerophosphotidate, n-C16:1)
   2-hexadec-9-enoyl-sn-glycerol 3-phosphate + H2O → sn-glycerol 3-phosphate(2-) + 2 hydron + palmitoleate  (cytosol)
   Genes: JJOIKOHH_04353

538. Lysophospholipase L2 (2-acylglycerophosphotidate, n-C18:0)
   2-octadecanoyl-sn-glycerol 3-phosphate + H2O → sn-glycerol 3-phosphate(2-) + 2 hydron + octadecanoate  (cytosol)
   Genes: JJOIKOHH_04353

539. Lysophospholipase L2 (2-acylglycerophosphotidate, n-C18:1)
   2-octadec-11-enoyl-sn-glycerol 3-phosphate + H2O → sn-glycerol 3-phosphate(2-) + 2 hydron + oleate  (cytosol)
   Genes: JJOIKOHH_04353

540. Cyclic pyranopterin monophosphate synthase
   GTP(4-) + H2O → Cyclic pyranopterin monophosphate + diphosphate(3-)  (cytosol)
   Genes: JJOIKOHH_00809 and JJOIKOHH_00807

541. Lipoate-ATP adenylate transferase
   ATP(4-) + (R)-lipoic acid → Lipoyl-AMP + diphosphate(3-)  (cytosol)
   Genes: JJOIKOHH_04940

542. Lipoyl-adenylate protein ligase
   Lipoyl-AMP → adenosine 5'-monophosphate(2-) + Lipoate (protein bound)  (cytosol)
   Genes: JJOIKOHH_04940

543. 1-O-Methyl-Beta-D-glucuronidase
   H2O + 1-O-methyl-Beta-D-glucuronate → D-glucopyranuronate + methanol  (cytosol)
   Genes: JJOIKOHH_01660

544. Enterochelin Esterase (Fe containing)
   Fe-enterobactin + H2O → 2-3-dihydroxybenzoylserine trimer-Fe-III  (cytosol)
   Genes: JJOIKOHH_00562

545. Fe(III)-(2,3-dihydroxybenzoylserine)3 reductase via NADPH
   2 2-3-dihydroxybenzoylserine trimer-Fe-III + NADPH(4-) → 2 2-3-dihydroxybenzoylserine trimer + 2 iron(2+) + 3 hydron + NADP(3-)  (cytosol)
   Genes: JJOIKOHH_03494

546. tellurite methyltransferase
   (S)-S-adenosyl-L-methionine + tellurite → S-adenosyl-L-homocysteine zwitterion + methanetelluronate(1-)  (cytosol)
   Genes: JJOIKOHH_01854

547. ?-D-xyloside xylohydrolase
   H2O + Isoprimeverose → D-glucopyranose + D-xylopyranose  (cytosol)
   Genes: JJOIKOHH_04068

548. Phosphoethanolamine transferase (c-C16:1)
   (Kdo)2-lipid A(6-) (E. coli) + Phosphatidylethanolamine (dioctadec-11-enoyl, n-C18:1) → 1,2-di-[(11Z)-octadecenoyl]glycerol + Phosphoethanolamine KDO(2)-lipid (A)  (periplasm)
   Genes: JJOIKOHH_04168

549. Acid phosphatase (FMN)
   FMN + H2O → phosphate + riboflavin  (periplasm)
   Genes: JJOIKOHH_00377

550. cyclic bis(3'->5')diguanylate 3'-guanylylhydrolase
   Ecoli_panGEMs__C16463 + H2O → pGpG(3-)  (cytosol)
   Genes: JJOIKOHH_01452 and JJOIKOHH_00866 and JJOIKOHH_00868 and JJOIKOHH_02436 and JJOIKOHH_02722 and JJOIKOHH_02723 and JJOIKOHH_04199 and JJOIKOHH_04622 and JJOIKOHH_00464 and JJOIKOHH_00465 and JJOIKOHH_02010

551. S-adenosyl-L-methionine:tRNA 5-(aminomethyl)-2-thiouridylate N-methyltransferase
   Ecoli_panGEMs__C11478 + (S)-S-adenosyl-L-methionine → Ecoli_panGEMs__C04728 + S-adenosyl-L-homocysteine zwitterion  (cytosol)
   Genes: JJOIKOHH_02600

552. 6-carboxy-5,6,7,8-tetrahydropterin ammonia-lyase
   Ecoli_panGEMs__cph4 → 7-carboxylato-7-deazaguanine + Ecoli_panGEMs__nh4  (cytosol)
   Genes: JJOIKOHH_03196

553. acyl-CoA:L-glutamine N-acyltransferase
   Ecoli_panGEMs__acoa + L-glutamine → Ecoli_panGEMs__C02716 + coenzyme A(4-)  (cytosol)
   Genes: JJOIKOHH_03273

554. N4-acetylcytidine amidohydrolase
   Ecoli_panGEMs__C22293 + H2O → acetate + cytidine  (cytosol)
   Genes: JJOIKOHH_03330

555. peptidylproline cis-trans-isomerase
   Ecoli_panGEMs__C03798 → Ecoli_panGEMs__C03633  (cytosol)
   Genes: JJOIKOHH_03777 and JJOIKOHH_03794 and JJOIKOHH_04296 and JJOIKOHH_04787 and JJOIKOHH_00035 and JJOIKOHH_00515

556. ferrocytochrome-c:hydrogen-peroxide oxidoreductase
   2 Ecoli_panGEMs__focytcc553 + Ecoli_panGEMs__h2o2 → 2 Ecoli_panGEMs__ficytc + 2 H2O  (cytosol)
   Genes: JJOIKOHH_03876

557. [Wnt]-O-(9Z)-hexadec-9-enoyl-L-serine acylhydrolase
   Ecoli_panGEMs__C21171 + H2O → Ecoli_panGEMs__C08362 + Ecoli_panGEMs__C21172  (cytosol)
   Genes: JJOIKOHH_04766 and JJOIKOHH_00666

558. dolichyl beta-D-glucosyl-phosphate:alpha-D-Glc-(1->3)-alpha-D-Glc-(1->3)-alpha-D-Man-(1->2)-alpha-D-Man-(1->2)-alpha-D-Man-(1->3)-[alpha-D-Man-(1->2)-alpha-D-Man-(1->3)-[alpha-D-Man-(1->2)-alpha-D-Man-(1->6)]-alpha-D-Man-(1->6)]-beta-D-Man-(1->4)-beta-D-GlcNAc-(1->4)-alpha-D-GlcNAc-diphosphodolichol alpha-1,2-glucosyltransferase (configuration-retaining)
   Ecoli_panGEMs__G10599 + Ecoli_panGEMs__G10618 → Ecoli_panGEMs__G00008 + Ecoli_panGEMs__G10622  (cytosol)
   Genes: JJOIKOHH_00357 and JJOIKOHH_00358

559. CDP-diacylglycerol:phosphatidylglycerol diacylglycerolphosphotransferase (CMP-forming)
   Ecoli_panGEMs__cdpdag_cho + Ecoli_panGEMs__pglyc_cho → Ecoli_panGEMs__clpn_cho + cytidine 5'-monophosphate(2-)  (cytosol)
   Genes: JJOIKOHH_01139

560. glutathione gamma-glutamyl cyclotransferase (5-oxo-L-proline producing)
   glutathionate(1-) → Ecoli_panGEMs__5oxpro + L-cysteinylglycine zwitterion  (cytosol)
   Genes: JJOIKOHH_02139

561. 2-O-(alpha-D-mannosyl)-3-phosphoglycerate phosphohydrolase
   Ecoli_panGEMs__C11516 + H2O → Ecoli_panGEMs__manglyc + phosphate  (cytosol)
   Genes: JJOIKOHH_02196

562. Ferrichrome Fe(III)-loading reaction (spontaneous)
   iron(3+) + Ferrichrome minus Fe(III) → Ferrichrome  (extracellular space)
   Genes: none (spontaneous)

563. Aerobactin Fe-loading reaction (spontaneous)
   aerobactinate(3-) + iron(3+) → Aerobactin  (extracellular space)
   Genes: none (spontaneous)

564. Ferroxamine Fe3-loading reaction (spontaneous)
   iron(3+) + Ferroxamine minus Fe(3) → Generic ferrioxamine-Fe-III  (extracellular space)
   Genes: none (spontaneous)

565. Enterobactin Fe(III) binding (spontaneous)
   enterobactin + iron(3+) → Fe-enterobactin  (extracellular space)
   Genes: none (spontaneous)

566. Fe(III) hydroxamate Fe-loading reaction (spontaneaous)
   iron(3+) + Fe(III)hydoxamate, unloaded → Fe(III)hydroxamate  (extracellular space)
   Genes: none (spontaneous)

567. Coprogen Fe-loading reaction (spontaneaous)
   Coprogen unloaded (no Fe(III)) + iron(3+) → Coprogen  (extracellular space)
   Genes: none (spontaneous)

568. Dicitrate Fe(III) binding (spontaneous)
   2 citrate(3-) + iron(3+) → Fe(III)dicitrate  (extracellular space)
   Genes: none (spontaneous)

569. Alpha-amylase (periplasm)
   1,4-alpha-D-glucan → Maltohexaose  (periplasm)
   Genes: GAP

570. O16 antigen polymerase (periplasm)
   2 O16 antigen undecaprenyl diphosphate → hydron + (O16 antigen)x2 undecaprenyl diphosphate + ditrans,polycis-undecaprenyl diphosphate(3-)  (periplasm)
   Genes: GAP

571. O16 antigen polymerase (periplasm)
   (O16 antigen)x2 undecaprenyl diphosphate + O16 antigen undecaprenyl diphosphate → hydron + (O16 antigen)x3 undecaprenyl diphosphate + ditrans,polycis-undecaprenyl diphosphate(3-)  (periplasm)
   Genes: GAP

572. O16 antigen polymerase (periplasm)
   (O16 antigen)x3 undecaprenyl diphosphate + O16 antigen undecaprenyl diphosphate → hydron + (O16 antigen)x4 undecaprenyl diphosphate + ditrans,polycis-undecaprenyl diphosphate(3-)  (periplasm)
   Genes: GAP

573. O16 anitgen (x4) ligase (periplasm)
   Core oligosaccharide lipid A + (O16 antigen)x4 undecaprenyl diphosphate → hydron + (O16 antigen)x4 core oligosaccharide lipid A + ditrans,polycis-undecaprenyl diphosphate(3-)  (periplasm)
   Genes: GAP

574. Phospho-AI-2 isomerase
   (2S)-2-hydroxy-3,4-diketopentyl phosphate(2-) → 3-hydroxy-5-phosphonooxypentane-2,4-dione  (cytosol)
   Genes: GAP

575. 2-hydroxycyclohepta-1,4,6-triene-1-carboxyl-CoA thioesterase
   2-hydroxycyclohepta-1,4,6-triene-1-carboxyl-CoA + H2O → 2-hydroxycyclohepta-1,4,6-triene-1-carboxylate + coenzyme A(4-)  (cytosol)
   Genes: GAP

576. aconitase (half-reaction A, Citrate hydro-lyase)
   citrate(3-) ⇌ cis-aconitate(3-) + H2O  (cytosol)
   Genes: JJOIKOHH_00129 or JJOIKOHH_02020
   Rhea 10228

577. Fe-enterobactin reduction via nadph
   2 Fe-enterobactin + NADPH(4-) → 2 enterobactin + 2 iron(2+) + hydron + NADP(3-)  (cytosol)
   Genes: JJOIKOHH_03494

578. Ferric-dicitrate reductase via nadph
   2 Fe(III)dicitrate + NADPH(4-) → 4 citrate(3-) + 2 iron(2+) + hydron + NADP(3-)  (cytosol)
   Genes: JJOIKOHH_03494